One subsystem of Ectocarpus_Saccharina_orthofinder (natJimenez/eukaryo_methods), a genome-scale metabolic model of an organism or community that the file does not name: 3 reactions and 9 genes.

reaction | equation | compartment | EC | gene rule | PMID
RXN-9233 | S-adenosyl-L-methionine + 3-(all-trans-decaprenyl)benzene-1,2-diol -> S-adenosyl-L-homocysteine + 6-(all-trans-decaprenyl)-2-methoxy-phenol + H+ | cytosol | - | (CBN74712.1) or (CBJ30108.1) | -
ubiquinone biosynthesis methyltransferase | S-adenosyl-L-methionine + all trans-decaprenyl-2-methoxy-6-1,4-benzoquinol -> H+ + S-adenosyl-L-homocysteine + 6-methoxy-3-methyl-2-all-trans-decaprenyl-1,4-benzoquinol | cytosol | - | (CBJ49027.1) or (CBJ25479.1) or (CBJ30227.1) or (CBN76720.1) or (CBN73982.1) or (CBN78409.1) or (CBN78231.1) | -
3-demethylubiquinone-10 3-O-methyltransferase | S-adenosyl-L-methionine + 3-demethylubiquinol-10 -> H+ + ubiquinol-10 + S-adenosyl-L-homocysteine | cytosol | - | (CBN74712.1) or (CBJ30108.1) | -

Genes: CBN74712.1, CBJ30108.1, CBJ49027.1, CBJ25479.1, CBJ30227.1, CBN76720.1, CBN73982.1, CBN78409.1, CBN78231.1

Subsystem: ubiquinol-10 biosynthesis (prokaryotic)